human (SysBioChalmers/EnzymeConstrained_humanModels): Glycosphingolipid metabolism
Organism: Homo sapiens
21 reactions and 78 genes.

1. HMR_0787, EC 3.2.1.45
   glucosylceramide pool + H2O => ceramide pool + glucose  (lysosome)
   Genes: (GBA) or (SAPCD1)

2. HMR_0794, EC 3.1.6.2
   dehydroepiandrosterone sulfate + H2O => dehydroepiandrosterone + sulfate  (cytosol)
   Genes: STS

3. HMR_0797, EC 3.1.4.12
   H2O + SM pool => ceramide pool + phosphocholine  (lysosome)
   Genes: (SMPD3) or (SMPD2) or (SMPD4) or (SMPD1) or (ENPP7)

4. Beta-N-Acetylhexosaminidase, EC 3.2.1.52
   globoside + H2O => globotriaosylceramide + N-acetylgalactosamine  (lysosome)
   Genes: (HEXB) or (HEXD [HEXDC]) or (HEXA)

5. HMR_0804, EC 3.2.1.52
   globotriaosylceramide + H2O => galactose + LacCer pool  (lysosome)
   Genes: (HEXB) or (HEXD [HEXDC]) or (HEXA)

6. HMR_0832, EC 3.2.1.23
   GM1 + H2O => galactose + GM2  (lysosome)
   Genes: GLB1

7. HMR 0835
   GM2 + GM2A => GM2A-GM2  (lysosome)
   Genes: GM2A

8. Beta-N-Acetylhexosaminidase, EC 3.2.1.52
   GM2A-GM2 + H2O => GM2A + GM3 + N-acetylgalactosamine  (lysosome)
   Genes: (HEXB) or (HEXD [HEXDC]) or (HEXA)

9. HMR_0826, EC 3.2.1.18
   GM3 + H2O => LacCer pool + N-acetylneuraminate  (lysosome)
   Genes: (NEU2) or (NEU3) or (NEU4) or (NEU1) or (NEU1) or (NEU1)

10. HMR_0834, EC 3.2.1.18
   H2O + GM4 => D-galactosyl-N-acylsphingosine + N-acetylneuraminate  (lysosome)
   Genes: (NEU2) or (TICRR) or (NEU3) or (NEU4) or (NEU1)

11. HMR_0792, EC 2.8.2.11
   D-galactosyl-N-acylsphingosine + PAPS => PAP + sulfatide  (lysosome)
   Genes: GAL3ST1

12. HMR_0790, EC 3.1.6.8
   H2O + sulfatide => D-galactosyl-N-acylsphingosine + sulfate  (lysosome)
   Genes: (ARSD) or (ARSA) or (ARSL [ARSE])

13. Galactosylceramidase, EC 3.2.1.46
   D-galactosyl-N-acylsphingosine + H2O => ceramide pool + glucose  (lysosome)
   Genes: GALC

14. HMR_0914, EC 3.2.1.46
   H2O + psychosine => galactose + sphingosine  (lysosome)
   Genes: GALC

15. HMR_0915, EC 2.8.2.11
   PAPS + psychosine <=> PAP + psychosine sulfate  (cytosol)
   Genes: GAL3ST1

16. HMR_0919, EC 2.4.1.45
   ceramide pool + UDP-galactose => D-galactosyl-N-acylsphingosine + UDP  (cytosol)
   Genes: UGT8

17. HMR_0924, EC 2.4.1.-
   D-galactosyl-N-acylsphingosine + UDP-galactose => digalactosylceramide + UDP  (cytosol)
   Genes: (GLT8D1) or (B4GALT7) or (PIGV) or (PIGB) or (POMGNT1) or (B4GALT1) or (UGGT2) or (GALNTL5) or (GALNT7) or (B4GALT2) or (A4GNT) or (B4GALT6) or (PIGZ) or (GLT8D2) or (B4GALT4) or (GCNT7) or (STT3A) or (UGGT1) or (B4GALNT3) or (PIGM) or (OGT) or (GBGT1) or (B3GNT7) or (B4GALT5) or (B4GALT3) or (B3GALT2) or (B3GALNT2) or (POGLUT1) or (STT3B) or (B4GALNT2) or (MGAT5B) or (B3GNT2) or (B3GALT1) or (FUT9) or (POFUT3 [FUT10]) or (QTGAL [B3GNTL1]) or (B3GNT4) or (B3GNT5) or (B3GNT8) or (B3GNT3) or (FUT7) or (B4GALNT4) or (B3GALT5) or (B3GLCT) or (ALG1L1P [ALG1L]) or (FUT4) or (POFUT4 [FUT11]) or (B3GNT6) or (GLT6D1) or (MGAT4D) or (GCNT2P1 [GCNT6]) or (B3GNT9) or (ALG1L2) or (LOC100288842)

18. HMR_0920, EC 2.4.1.45
   ceramide pool + UDP-galactose => D-galactosyl-N-acylsphingosine + UDP  (Golgi apparatus)
   Genes: UGT8

19. HMR_0925, EC 2.4.1.-
   D-galactosyl-N-acylsphingosine + UDP-galactose => digalactosylceramide + UDP  (Golgi apparatus)
   Genes: (GLT8D1) or (B4GALT7) or (PIGV) or (PIGB) or (POMGNT1) or (B4GALT1) or (UGGT2) or (GALNTL5) or (GALNT7) or (B4GALT2) or (A4GNT) or (B4GALT6) or (PIGZ) or (GLT8D2) or (B4GALT4) or (GCNT7) or (STT3A) or (UGGT1) or (B4GALNT3) or (PIGM) or (OGT) or (GBGT1) or (B3GNT7) or (B4GALT5) or (B4GALT3) or (B3GALT2) or (B3GALNT2) or (POGLUT1) or (STT3B) or (B4GALNT2) or (MGAT5B) or (B3GNT2) or (B3GALT1) or (FUT9) or (POFUT3 [FUT10]) or (QTGAL [B3GNTL1]) or (B3GNT4) or (B3GNT5) or (B3GNT8) or (B3GNT3) or (FUT7) or (B4GALNT4) or (B3GALT5) or (B3GLCT) or (ALG1L1P [ALG1L]) or (FUT4) or (POFUT4 [FUT11]) or (B3GNT6) or (GLT6D1) or (MGAT4D) or (GCNT2P1 [GCNT6]) or (B3GNT9) or (ALG1L2) or (LOC100288842)

20. HMR_0921, EC 2.4.1.45
   ceramide pool + UDP-galactose => D-galactosyl-N-acylsphingosine + UDP  (endoplasmic reticulum)
   Genes: UGT8

21. HMR_0926, EC 2.4.1.-
   glucosylceramide pool + UDP-galactose => LacCer pool + UDP  (cytosol)
   Genes: (GLT8D1) or (B4GALT7) or (PIGV) or (PIGB) or (POMGNT1) or (B4GALT1) or (UGGT2) or (GALNTL5) or (GALNT7) or (B4GALT2) or (A4GNT) or (B4GALT6) or (PIGZ) or (GLT8D2) or (B4GALT4) or (GCNT7) or (STT3A) or (UGGT1) or (B4GALNT3) or (PIGM) or (OGT) or (GBGT1) or (B3GNT7) or (B4GALT5) or (B4GALT3) or (B3GALT2) or (B3GALNT2) or (POGLUT1) or (STT3B) or (B4GALNT2) or (MGAT5B) or (B3GNT2) or (B3GALT1) or (FUT9) or (POFUT3 [FUT10]) or (QTGAL [B3GNTL1]) or (B3GNT4) or (B3GNT5) or (B3GNT8) or (B3GNT3) or (FUT7) or (B4GALNT4) or (B3GALT5) or (B3GLCT) or (ALG1L1P [ALG1L]) or (FUT4) or (POFUT4 [FUT11]) or (B3GNT6) or (GLT6D1) or (MGAT4D) or (GCNT2P1 [GCNT6]) or (B3GNT9) or (ALG1L2) or (LOC100288842)